Reactions with no subsystem in Bacillus cereus HuA2 9
Subsystem of AGORA2 Bacillus cereus HuA2 9, a genome-scale metabolic model of Bacillus cereus HuA2 9, version 2.01. It holds 30 reactions and 71 genes.

1. ATP synthase (four protons for one ATP), EC 3.6.3.14
   ADP [cytosol] + 4 H+ [extracellular space] + phosphate [cytosol] -> ATP [cytosol] + H2O [cytosol] + 3 H+ [cytosol]
   Genes: IG9_RS24860 and unknown genes and (WP_002016279.1 or IG9_RS24855) and IG9_RS24875 and unknown gene and IG9_RS24865 and (IG9_RS03780 or IG9_RS24895 or IG9_RS11745) and IG9_RS24870

2. cytochrome oxidase bd (ubiquinol-8: 2 protons), EC 1.10.3.14
   2 H+ [cytosol] + 0.5 O2 [cytosol] + Ubiquinol-8 [cytosol] -> H2O [cytosol] + 2 H+ [extracellular space] + Ubiquinone-8 [cytosol]
   Genes: 1053204.3.2457_17.peg or 1053204.3.2458_19.peg or 1053204.3.3110_19.peg or 1053204.3.3111_17.peg or 1053204.3.5004_17.peg or 1053204.3.5005_19.peg

3. menaquinol oxidase (7:2 protons), EC 1.10.3.12
   4 H+ [cytosol] + Menaquinol 7 [cytosol] + 0.5 O2 [cytosol] -> H2O [cytosol] + 4 H+ [extracellular space] + Menaquinone 7 [cytosol]
   Genes: IG9_RS21060 and IG9_RS21050 and IG9_RS21065 and IG9_RS21055

4. Cytochrome-c reductase (menaquinol 7: 3 protons), EC 1.10.2.2
   2 Ferricytochrome c [cytosol] + H+ [cytosol] + Menaquinol 7 [cytosol] <-> 2 Ferrocytochrome C [cytosol] + 3 H+ [extracellular space] + Menaquinone 7 [cytosol]
   Genes: IG9_RS17115 and IG9_RS17110 and IG9_RS17120

5. cytochrome-c oxidase (2 protons), EC 1.9.3.1
   2 Ferrocytochrome C + 2 H+ + 0.5 O2 -> 2 Ferricytochrome c + H2O  (cytosol)
   Genes: IG9_RS07720 or IG9_RS07705 or IG9_RS07715 or IG9_RS07710

6. cytochrome-c oxidase (H+/e- = 2), EC 1.9.3.1
   2 Ferrocytochrome C [cytosol] + 6 H+ [cytosol] + 0.5 O2 [cytosol] -> 2 Ferricytochrome c [cytosol] + H2O [cytosol] + 4 H+ [extracellular space]
   Genes: IG9_RS07720 and IG9_RS07705 and IG9_RS07710 and IG9_RS07715

7. FMNH2-dependent monooxygenase, EC 1.14.14.5
   Reduced FMN + Isethionic acid + O2 -> FMN + glycolaldehyde + H2O + H+ + Sulfite  (cytosol)
   Genes: IG9_RS01895

8. FMNH2-dependent monooxygenase (methanesulfonate), EC 1.14.14.34, 1.14.14.5, 1.14.14.
   Reduced FMN + methanesulfonate + O2 -> formaldehyde + FMN + H2O + H+ + Sulfite  (cytosol)
   Genes: IG9_RS01895

9. FMNH2-dependent monooxygenase (ethanesulfonate)
   ethanesulfonate + Reduced FMN + O2 -> Acetaldehyde + FMN + H2O + H+ + Sulfite  (cytosol)
   Genes: IG9_RS01895

10. FMNH2-dependent monooxygenase (butanesulfonate), EC 1.14.14.5
   butanesulfonate + Reduced FMN + O2 -> Butanal + FMN + H2O + H+ + Sulfite  (cytosol)
   Genes: IG9_RS01895

11. FMN-dependent monooxygenase (hexanesulfonate)
   Reduced FMN + hexanesulfonate + O2 -> FMN + H2O + H+ + hexanal + Sulfite  (cytosol)
   Genes: IG9_RS01895

12. FMNH2-dependent monooxygenase (sulfoacetate)
   Reduced FMN + O2 + sulfoacetate -> FMN + glyoxylate + H2O + H+ + Sulfite  (cytosol)
   Genes: IG9_RS01895

13. Fe2 NAD oxidoreductase
   2 Fe2+ + H+ + NAD+ <-> 2 Fe3+ + NADH  (cytosol)
   Genes: IG9_RS14935 or IG9_RS23665

14. bio1
   0.0079397 10-Formyltetrahydrofolate + 0.0079397 2-Demethylmenaquinone 8 + 0.0079397 5-Methyltetrahydrofolate + 0.0079397 acyl carrier protein + 0.0018061 Peptidoglycan polymer (n subunits) + 0.0079397 Adenosylcobalamin + 0.0018061 Anteisoheptadecanoyllipoteichoic acid (n=24), linked, unsubstituted + 0.0018061 Anteisoheptadecanoyllipoteichoic acid (n=24), linked, N-acetyl-D-glucosamine + 0.0018061 Anteisoheptadecanoyllipoteichoic acid (n=24), linked, D-alanine substituted + 0.0018061 Anteisoheptadecanoyllipoteichoic acid (n=24), linked, glucose substituted + 0.26756 L-alanine + 0.0079397 S-Adenosyl-L-methionine + 0.1934 L-arginine + 0.14833 L-asparagine + 0.14833 L-aspartate + 41.2914 ATP + 0.0079397 calcium(2+) + 0.0079397 Chloride + 0.0085871 cardiolipin (tetraoctadecanoyl, n-C18:0) + 0.0085871 cardiolipin (14-methyl-hexadecanoyl, anteiso-C17) + 0.0085871 cardiolipin (15-methyl-hexadecanoyl, iso-C17) + 0.0079397 CoA + 0.0079397 Co2+ + 0.026124 CTP + 0.0079397 Cu2+ + 0.056954 L-cysteine + 0.017282 dATP + 0.0095952 dCTP + 0.0095952 dGTP + DNA replication + 0.017282 dTTP + 0.0079397 FAD + 0.0079397 Fe2+ + 0.0079397 Fe3+ + 0.261 L-glutamine + 0.261 L-glutamate + 0.40933 Glycine + 0.0018061 glycerol teichoic acid (n=45), linked, unsubstituted + 0.0018061 glycerol teichoic acid (n=45), linked, D-ala substituted + 0.0018061 glycerol teichoic acid (n=45), linked, glucose substituted + 0.0079397 Reduced glutathione + 0.042403 GTP + 41.257 H+ + 0.081948 L-histidine + 0.0018061 Isoheptadecanoyllipoteichoic acid (n=24), linked, unsubstituted + 0.0018061 Isoheptadecanoyllipoteichoic acid (n=24), linked, N-acetyl-D-glucosamine + 0.0018061 Isoheptadecanoyllipoteichoic acid (n=24), linked, D-alanine substituted + 0.0018061 Isoheptadecanoyllipoteichoic acid (n=24), linked, glucose substituted + 0.27043 L-isoleucine + 0.0079397 potassium + 0.34746 L-leucine + 0.3237 L-lysine + 0.1135 L-methionine + 0.0079397 magnesium + 0.0079397 Mn2+ + 0.0079397 Menaquinone 8 + 0.0079397 NAD+ + 0.0079397 NADP+ + 0.0085871 phosphatidylethanolamine (dioctadecanoyl, n-C18:0) + 0.0085871 Phosphatidylethanolamine (14-methyl-hexadecanoyl, anteiso-C17) + 0.0085871 Phosphatidylethanolamine (15-methyl-hexadecanoyl, iso-C17) + 0.0085871 Phosphatidylglycerol (dioctadecanoyl, n-C18:0) + 0.0085871 Phosphatidylglycerol (14-methyl-hexadecanoyl, anteiso-C17) + 0.0085871 Phosphatidylglycerol (15-methyl-hexadecanoyl, iso-C17) + 0.17619 L-phenylalanine + 0.0079397 Protoheme + 0.16103 L-proline + Protein biosynthesis + 0.0079397 Putrescine + 0.0079397 Pyridoxal 5-phosphate + 0.0079397 Ubiquinone-8 + 0.0079397 Riboflavin + RNA transcription + 0.21675 L-serine + 0.0079397 Siroheme + 0.0079397 sulfate + 0.0079397 Spermidine + 0.0018061 Stearoyllipoteichoic acid (n=24), linked, unsubstituted + 0.0018061 Stearoyllipoteichoic acid (n=24), linked, N-acetyl-D-glucosamine + 0.0018061 Stearoyllipoteichoic acid (n=24), linked, D-alanine substituted + 0.0018061 Stearoyllipoteichoic acid (n=24), linked, glucose substituted + 0.0018061 minor teichoic acid (acetylgalactosamine glucose phosphate, n=30) + 0.0079397 5,6,7,8-Tetrahydrofolate + 0.0079397 Thiamine diphosphate + 0.18684 L-threonine + 0.054496 L-tryptophan + 0.11104 L-tyrosine + 0.0018061 Undecaprenyl diphosphate + 0.001806 UDP-D-glucuronate + 0.028225 UTP + 0.30772 L-valine + 0.0079397 Zinc -> 0.0072242 Peptidoglycan polymer (n-1 subunits) + 41.257 ADP + 0.0079397 apoprotein + Produced biomass + 0.0079397 Cobinamide + 0.0079397 5,6-Dimethylbenzimidazole + 45.354 H2O + 41.2491 phosphate + 0.1849 Diphosphate  (cytosol)

15. flavin reductase (NAD), EC 1.5.1.36, 1.5.1.41
   H+ + NADH + Riboflavin -> NAD+ + Reduced riboflavin  (cytosol)
   Genes: IG9_RS08915

16. frdo, EC 1.18.1.2
   Reduced ferredoxin + NADP+ -> Oxidized ferredoxin + H+ + NADPH  (cytosol)
   Genes: WP_002139339.1

17. hydrogenase (ubiquinone-8: 2 protons), EC 1.12.99.6
   Hydrogen [cytosol] + 2 H+ [cytosol] + Ubiquinone-8 [cytosol] -> 2 H+ [extracellular space] + Ubiquinol-8 [cytosol]
   Genes: (IG9_RS15260 or IG9_RS24445 or IG9_RS11910 or WP_002012335.1 or WP_002145225.1 or WP_002034780.1) and unknown genes

18. NADH dehydrogenase (ubiquinone-8 ), EC 1.6.5.3
   H+ + NADH + Ubiquinone-8 -> NAD+ + Ubiquinol-8  (cytosol)
   Genes: WP_002067919.1 or IG9_RS23755 or WP_016093281.1 or WP_049946764.1 or WP_002034728.1 or IG9_RS23135 or IG9_RS23070 or IG9_RS18465

19. NADH dehydrogenase (ubiquinone-8 & 3.5 protons), EC 1.6.5.3
   4.5 H+ [cytosol] + NADH [cytosol] + Ubiquinone-8 [cytosol] -> 3.5 H+ [extracellular space] + NAD+ [cytosol] + Ubiquinol-8 [cytosol]
   Genes: (WP_016093045.1 or IG9_RS14835) or (IG9_RS24780 and IG9_RS24785 and unknown gene and IG9_RS24815 and IG9_RS24830 and IG9_RS24805 and IG9_RS24810 and unknown gene and IG9_RS24825 and unknown gene and IG9_RS24790 and IG9_RS24800 and IG9_RS24795 and IG9_RS24820)

20. NADH dehydrogenase (demethylmenaquinone-8 & 2.8 protons), EC 1.6.5.3
   2-Demethylmenaquinone 8 [cytosol] + 3.8 H+ [cytosol] + NADH [cytosol] -> 2-Demethylmenaquinol 8 [cytosol] + 2.8 H+ [extracellular space] + NAD+ [cytosol]
   Genes: IG9_RS14835 or WP_016093045.1

21. NADH dehydrogenase (demethylmenaquinone-8 & 0 protons), EC 1.6.5.3
   2-Demethylmenaquinone 8 + H+ + NADH -> 2-Demethylmenaquinol 8 + NAD+  (cytosol)
   Genes: WP_049946764.1 or WP_016093281.1 or IG9_RS23755 or WP_002067919.1 or IG9_RS18465 or IG9_RS23070 or IG9_RS23135 or WP_002034728.1

22. Nitrate reductase (Ubiquinol-8), EC 1.7.99.4
   2 H+ [cytosol] + Nitrate [cytosol] + Ubiquinol-8 [cytosol] -> H2O [cytosol] + 2 H+ [extracellular space] + Nitrite [cytosol] + Ubiquinone-8 [cytosol]
   Genes: 1053204.3.2921_3.peg or 1053204.3.2922_4.peg or 1053204.3.2923_2.peg or 1053204.3.2924_1.peg

23. nitrite Reductase (NADH), EC 1.7.1.15
   5 H+ + 3 NADH + Nitrite -> 2 H2O + 3 NAD+ + Ammonium  (cytosol)
   Genes: 1053204.3.2908_49.peg or 1053204.3.2909_52.peg

24. Nitrite reductase (NADP), EC 1.7.1.4
   5 H+ + 3 NADPH + Nitrite -> 2 H2O + 3 NADP+ + Ammonium  (cytosol)
   Genes: 1053204.3.2908_49.peg or 1053204.3.2909_52.peg

25. sn-glycerol 3-phosphate:quinone oxidoreductase
   Glycerol 3-phosphate + Chinone <-> Dihydroxyacetone phosphate + Hydroquinone  (cytosol)
   Genes: WP_002135270.1 or WP_016093613.1 or WP_016093151.1

26. Cytochrome oxidase, proton pump (Menaquinol), EC 1.10.3.12
   4 H+ [cytosol] + Menaquinol 8 [cytosol] + 0.5 O2 [cytosol] -> H2O [cytosol] + 4 H+ [extracellular space] + Menaquinone 8 [cytosol]
   Genes: 1053204.3.1592_8.peg or 1053204.3.1593_7.peg or 1053204.3.1594_6.peg or 1053204.3.1595_5.peg

27. NADH dehydrogenase (menaquinone-8 & 0 protons), EC 1.6.5.3
   H+ + Menaquinone 8 + NADH -> Menaquinol 8 + NAD+  (cytosol)
   Genes: WP_002067919.1 or IG9_RS23755 or WP_016093281.1 or WP_049946764.1 or IG9_RS23135 or WP_002034728.1 or IG9_RS23070 or IG9_RS18465

28. cytochrome oxidase bd (menaquinol-8: 2 protons), EC 1.10.3.12
   2 H+ [cytosol] + Menaquinol 8 [cytosol] + 0.5 O2 [cytosol] -> H2O [cytosol] + 2 H+ [extracellular space] + Menaquinone 8 [cytosol]
   Genes: 1053204.3.2457_17.peg or 1053204.3.2458_19.peg or 1053204.3.3110_19.peg or 1053204.3.3111_17.peg or 1053204.3.5004_17.peg or 1053204.3.5005_19.peg

29. NADH dehydrogenase (menaquinone-8 & 2 protons), EC 1.6.5.3
   3 H+ [cytosol] + Menaquinone 8 [cytosol] + NADH [cytosol] -> 2 H+ [extracellular space] + Menaquinol 8 [cytosol] + NAD+ [cytosol]
   Genes: IG9_RS14835 or WP_016093045.1

30. Nitrate reductase (Menaquinol-8), EC 1.7.99.4
   2 H+ [cytosol] + Menaquinol 8 [cytosol] + Nitrate [cytosol] -> H2O [cytosol] + 2 H+ [extracellular space] + Menaquinone 8 [cytosol] + Nitrite [cytosol]
   Genes: 1053204.3.2921_3.peg or 1053204.3.2922_4.peg or 1053204.3.2923_2.peg or 1053204.3.2924_1.peg

Genes: IG9_RS24860, WP_002016279.1, IG9_RS24855, IG9_RS24875, IG9_RS24865, IG9_RS03780, IG9_RS24895, IG9_RS11745, IG9_RS24870, IG9_RS07720, IG9_RS07705, IG9_RS07715, IG9_RS07710, IG9_RS17115, IG9_RS17110, IG9_RS17120, 1053204.3.1592_8.peg, 1053204.3.1593_7.peg, 1053204.3.1594_6.peg, 1053204.3.1595_5.peg, 1053204.3.2457_17.peg, 1053204.3.2458_19.peg, 1053204.3.3110_19.peg, 1053204.3.3111_17.peg, 1053204.3.5004_17.peg, 1053204.3.5005_19.peg, IG9_RS21060, IG9_RS21050, IG9_RS21065, IG9_RS21055, IG9_RS01895, IG9_RS14935, IG9_RS23665, IG9_RS08915, WP_002139339.1, IG9_RS15260, IG9_RS24445, IG9_RS11910, WP_002012335.1, WP_002145225.1, WP_002034780.1, WP_002067919.1, IG9_RS23755, WP_016093281.1, WP_049946764.1, IG9_RS23135, WP_002034728.1, IG9_RS23070, IG9_RS18465, WP_016093045.1, IG9_RS14835, IG9_RS24780, IG9_RS24785, IG9_RS24815, IG9_RS24830, IG9_RS24805, IG9_RS24810, IG9_RS24825, IG9_RS24790, IG9_RS24800, IG9_RS24795, IG9_RS24820, 1053204.3.2921_3.peg, 1053204.3.2922_4.peg, 1053204.3.2923_2.peg, 1053204.3.2924_1.peg, 1053204.3.2908_49.peg, 1053204.3.2909_52.peg, WP_002135270.1, WP_016093613.1, WP_016093151.1